Pathway: Chloroalkane and chloroalkene degradation - Enterococcus sp. CR-Ec1
KEGG pathway eni00625
Organism: Enterococcus sp. CR-Ec1 (Prokaryotes > Bacteria > Bacilli > Enterococcus)
Projected from a reference pathway through KEGG orthologs, so not all of it need apply to this organism.
Only part of this genome's gene assignments is listed here.
Class: Metabolism > Xenobiotics biodegradation and metabolism

[Reactions]
Chloroacetic acid => Glycolate. Chloroacetic acid + H2O <=> Glycolate + Hydrochloric acid (R05287, EC 3.8.1.2). Catalysed by 2-haloacid dehalogenase: CXM95_15560.
